# Tryptophan metabolism - Micromonospora sp. SH-82
KEGG pathway micn00380
Organism: Micromonospora sp. SH-82 (Prokaryotes > Bacteria > Actinomycetota > Micromonospora)
Derived from the reference map by orthology, which does not show that the pathway is active here.
Only part of this genome's gene assignments is listed here.
Class: Metabolism > Amino acid metabolism

Reactions
* 3-Hydroxy-L-kynurenine => 3-Hydroxyanthranilate. 3-Hydroxy-L-kynurenine + H2O <=> 3-Hydroxyanthranilate + L-Alanine (R02668, EC 3.7.1.3). Catalysed by kynureninase: kynU (WHN02_26590).
* 3-Hydroxyanthranilate => Cinnavalininate. 2 3-Hydroxyanthranilate + 4 Oxygen <=> Cinnavalininate + 2 Superoxide + 2 Hydrogen peroxide + 2 H+ (R02670, EC 1.11.1.21, 1.11.1.6). Catalysed by catalase: WHN02_27110; catalase-peroxidase: katG (WHN02_15810).
* L-Formylkynurenine => Formylanthranilate. L-Formylkynurenine + H2O <=> Formylanthranilate + L-Alanine (R03936, EC 3.7.1.3). Catalysed by kynureninase: kynU.
* L-Kynurenine => Anthranilate. L-Kynurenine + H2O <=> Anthranilate + L-Alanine (R00987, EC 3.7.1.3). Catalysed by kynureninase: kynU.
* 2-Oxoadipate => Glutaryl-CoA. 2-Oxoadipate + CoA + NAD+ <=> Glutaryl-CoA + CO2 + NADH + H+ (R01933, EC 1.2.1.-). Catalysed by dihydrolipoyl dehydrogenase: lpdA (WHN02_24875).
